Drug metabolism in Homo sapiens (part 1 of 3)
Subsystem of Generic genome-scale metabolic model of Homo sapiens (QuantitativeBiology/ai-hackathon-humangem), a genome-scale metabolic model of Homo sapiens. It holds 572 reactions and 54 genes.

reaction | equation | compartment | EC | gene rule | PMID
uptake of 1-OH-midazolam-glucuronide into hepatocytes | 1'-OH-midazolam-glucuronide [extracellular] <=> 1'-OH-midazolam-glucuronide [cytosol] | several | - | - | 17498391
1HMDGLUCitr | 1'-OH-midazolam-glucuronide [endoplasmic reticulum] <=> 1'-OH-midazolam-glucuronide [cytosol] | several | - | - | -
enoyl-CoA hydratase | 2 CoA + 2 FAD + 2 H2O + 2 NAD+ + 3'-S-hydroxy-pravastatin-CoA => 2 acetyl-CoA + 2 FADH2 + 2 H+ + 2 NADH + O2 + 3'-S-hydroxy-pravastatin-tetranor-CoA | mitochondria | 1.3.99.-, 4.2.1.17, 1.1.1.211, 2.3.1.16 | ACADVL or HADHA or HADHB | 1680649
3HPVSTETCOAitm | 3'-S-hydroxy-pravastatin-tetranor-CoA [mitochondria] <=> 3'-S-hydroxy-pravastatin-tetranor-CoA [cytosol] | several | - | - | -
3HPVSTETCOAitx | 3'-S-hydroxy-pravastatin-tetranor-CoA [peroxisome] <=> 3'-S-hydroxy-pravastatin-tetranor-CoA [cytosol] | several | - | - | -
3HPVSTEThc | H2O + 3'-S-hydroxy-pravastatin-tetranor-CoA => CoA + H+ + 3'-S-hydroxy-pravastatin-tetranor | cytosol | - | - | -
efflux of 3-S-hydroxy-pravastatin-tetranor into bile | ATP [cytosol] + H2O [cytosol] + 3'-S-hydroxy-pravastatin-tetranor [cytosol] => ADP [cytosol] + H+ [cytosol] + Pi [cytosol] + 3'-S-hydroxy-pravastatin-tetranor [extracellular] | several | - | ABCC2 or ABCB11 or ABCG2 | 16714062, 17177112
exit of 3-S-hydroxy-pravastatin-tetranor into hepatic vein | 3'-S-hydroxy-pravastatin-tetranor [cytosol] <=> 3'-S-hydroxy-pravastatin-tetranor [extracellular] | several | - | - | 1680649, 11192473, 9804052, 16714062, 18563955
formation of 3-methoxy-acetaminophen in hepatocytes | SAM + 3-hydroxy-acetaminophen => H+ + SAH + 3-methoxy-acetaminophen | cytosol | - | - | 6705983, 3936286, 12418493
sulphation of 3-methoxy-acetaminophen in hepatocytes | PAPS + SAH + 3-methoxy-acetaminophen => PAP + SAM + sulphate-conjugate-3-methoxy-acetaminophen | cytosol | - | - | 1026559, 11215692
PAPitr | PAP [endoplasmic reticulum] <=> PAP [cytosol] | several | - | - | -
efflux of sulphate-conjugate-3-methoxy-acetaminophen into hepatic vein | ATP [cytosol] + H2O [cytosol] + sulphate-conjugate-3-methoxy-acetaminophen [cytosol] => ADP [cytosol] + H+ [cytosol] + Pi [cytosol] + sulphate-conjugate-3-methoxy-acetaminophen [extracellular] | several | - | - | 1026559, 11215692
3MEACMPitr | 3-methoxy-acetaminophen [cytosol] <=> 3-methoxy-acetaminophen [endoplasmic reticulum] | several | - | - | -
glucuronidation of 3-methoxy-acetaminophen in hepatocytes | SAH + UDP-glucuronate + 3-methoxy-acetaminophen => SAM + UDP + glucuronide-conjugate of 3-methoxy-acetaminophen | endoplasmic reticulum | 2.4.1.17 | UGT1A6 or UGT1A9 or UGT1A1 | 1026559, 11215692
GLC3MEACPitr | glucuronide-conjugate of 3-methoxy-acetaminophen [cytosol] <=> glucuronide-conjugate of 3-methoxy-acetaminophen [endoplasmic reticulum] | several | - | - | -
efflux of 3-OH-acetaminophen into hepatic vein | ATP [cytosol] + H2O [cytosol] + 3-hydroxy-acetaminophen [cytosol] => ADP [cytosol] + H+ [cytosol] + Pi [cytosol] + 3-hydroxy-acetaminophen [extracellular] | several | - | - | 1026559, 11215692
cytochrome P450 (3-alpha-iso-pravastatin) | H+ + NADPH + O2 + 3-alpha-iso-pravastatin => H2O + NADP+ + 5,6-epoxy-3-alpha-iso-pravastatin | endoplasmic reticulum | 1.14.13.- | CYP3A4 | 9929499, 1680649, 9804052, 11192474
56EPPVSitr | 5,6-epoxy-3-alpha-iso-pravastatin [endoplasmic reticulum] <=> 5,6-epoxy-3-alpha-iso-pravastatin [cytosol] | several | - | - | -
efflux of 5,6-epoxy-3-alpha-iso-pravastatin into bile | ATP [cytosol] + H2O [cytosol] + 5,6-epoxy-3-alpha-iso-pravastatin [cytosol] => ADP [cytosol] + H+ [cytosol] + Pi [cytosol] + 5,6-epoxy-3-alpha-iso-pravastatin [extracellular] | several | - | ABCC2 or ABCB11 or ABCG2 | 16714062, 17177112
exit of 5,6-epoxy-3-alpha-iso-pravastatin into hepatic vein | 5,6-epoxy-3-alpha-iso-pravastatin [cytosol] <=> 5,6-epoxy-3-alpha-iso-pravastatin [extracellular] | several | - | - | 1680649, 11192473, 9804052, 16714062, 18563955
excretion of 5-hydroxy-fluvastatin-glucuronide | 5-hydroxy-fluvastatin-glucuronide [cytosol] <=> 5-hydroxy-fluvastatin-glucuronide [extracellular] | several | - | - | 8104114, 11368292
conversion of 6-beta-carboxy simvastatin lactone to acid form | H2O + 6'-beta-carboxy-simvastatin-lactone form => H+ + 6'-beta-carboxy-simvastatin-acid form | cytosol | 3.1.1.2 | PON3 | 1976071, 9321523
efflux of 6-beta-carboxy-simvastatin-acid form into bile | ATP [cytosol] + H2O [cytosol] + 6'-beta-carboxy-simvastatin-acid form [cytosol] => ADP [cytosol] + H+ [cytosol] + Pi [cytosol] + 6'-beta-carboxy-simvastatin-acid form [extracellular] | several | - | - | 19482594, 16321621, 15497697
uptake of 6-beta-hydroxy-lovastatin by hepatocytes | 6'-beta-hydroxy-lovastatin lactone form [extracellular] <=> 6'-beta-hydroxy-lovastatin lactone form [cytosol] | several | - | - | 16714062, 19785645
conversion of lactone form of 6-beta-hydroxy-lovastatin to acid form | H2O + 6'-beta-hydroxy-lovastatin lactone form => H+ + 6'-beta-hydroxy-lovastatin-acid form | cytosol | 3.1.1.2 | PON3 | 7905377
acid catalyzed rearrangement of 6-beta-hydroxy-lovastatin-acid form | 6'-beta-hydroxy-lovastatin-acid form => 3'-hydroxy-iso-delta-4',5'-hydroxy acid form of lovastatin | cytosol | - | - | 7905377
release of 3-hydroxy-iso-delta-4,5-hydroxy acid form of lovastatin into bile | ATP [cytosol] + H2O [cytosol] + 3'-hydroxy-iso-delta-4',5'-hydroxy acid form of lovastatin [cytosol] => ADP [cytosol] + H+ [cytosol] + Pi [cytosol] + 3'-hydroxy-iso-delta-4',5'-hydroxy acid form of lovastatin [extracellular] | several | - | ABCB1 | -
6HLVSTACIDitr | 6'-beta-hydroxy-lovastatin-acid form [endoplasmic reticulum] <=> 6'-beta-hydroxy-lovastatin-acid form [cytosol] | several | - | - | -
6HLVSTitr | 6'-beta-hydroxy-lovastatin lactone form [endoplasmic reticulum] <=> 6'-beta-hydroxy-lovastatin lactone form [cytosol] | several | - | - | -
conversion of 6-beta-hydroxy-methyl simvastatin lactone to acid form | H2O + 6'-beta-hydroxy-methyl-simvastatin-lactone form => H+ + 6'-beta-hydroxy-methyl-simvastatin-acid form | cytosol | 3.1.1.2 | PON3 | 1976071, 9321523
efflux of 6-beta-hydroxy-methyl-simvastatin-acid into bile | ATP [cytosol] + H2O [cytosol] + 6'-beta-hydroxy-methyl-simvastatin-acid form [cytosol] => ADP [cytosol] + H+ [cytosol] + Pi [cytosol] + 6'-beta-hydroxy-methyl-simvastatin-acid form [extracellular] | several | - | - | 19482594, 16321621, 15497697
uptake of 6-exomethylene-lovastatin by hepatocytes | 6'-exomethylene-lovastatin lactone form [extracellular] <=> 6'-exomethylene-lovastatin lactone form [cytosol] | several | - | - | 16714062, 19785645
conversion of lactone form of 6-exomethylene-lovastatin to acid form | H2O + 6'-exomethylene-lovastatin lactone form => H+ + 6'-exomethylene-lovastatin-acid form | cytosol | 3.1.1.2 | PON3 | 9929499, 15772423, 1929403
release of 6-exomethylene-lovastatin-acid form into bile | ATP [cytosol] + H2O [cytosol] + 6'-exomethylene-lovastatin-acid form [cytosol] => ADP [cytosol] + H+ [cytosol] + Pi [cytosol] + 6'-exomethylene-lovastatin-acid form [extracellular] | several | - | ABCB1 | -
6MELVACIDitr | 6'-exomethylene-lovastatin-acid form [endoplasmic reticulum] <=> 6'-exomethylene-lovastatin-acid form [cytosol] | several | - | - | -
6MELVSTitr | 6'-exomethylene-lovastatin lactone form [endoplasmic reticulum] <=> 6'-exomethylene-lovastatin lactone form [cytosol] | several | - | - | -
excretion of 6-hydroxy-fluvastatin-glucuronide | 6-hydroxy-fluvastatin-glucuronide [cytosol] <=> 6-hydroxy-fluvastatin-glucuronide [extracellular] | several | - | - | 8104114, 11368292
efflux of 6-hydroxy-fluvastatin into bile for excretion into faeces | ATP [cytosol] + H2O [cytosol] + 6-hydroxy-fluvastatin [cytosol] => ADP [cytosol] + H+ [cytosol] + Pi [cytosol] + 6-hydroxy-fluvastatin [extracellular] | several | - | - | 16046661, 16026004, 11368292
cytochrome P450 (3-alpha-iso-pravastatin) | H+ + NADPH + O2 + 3-alpha-iso-pravastatin => H2O + NADP+ + 7-hydroxy-3-alpha-iso-pravastatin | endoplasmic reticulum | 1.14.13.- | CYP3A4 | 9929499, 1680649, 9804052, 11192474
7HPVSitr | 7-hydroxy-3-alpha-iso-pravastatin [endoplasmic reticulum] <=> 7-hydroxy-3-alpha-iso-pravastatin [cytosol] | several | - | - | -
efflux of 7-hydroxy-3-alpha-iso-pravastatin into bile | ATP [cytosol] + H2O [cytosol] + 7-hydroxy-3-alpha-iso-pravastatin [cytosol] => ADP [cytosol] + H+ [cytosol] + Pi [cytosol] + 7-hydroxy-3-alpha-iso-pravastatin [extracellular] | several | - | ABCC2 or ABCB11 or ABCG2 | 16714062, 17177112
exit of 7-hydroxy-3-alpha-iso-pravastatin into hepatic vein | 7-hydroxy-3-alpha-iso-pravastatin [cytosol] <=> 7-hydroxy-3-alpha-iso-pravastatin [extracellular] | several | - | - | 1680649, 11192473, 9804052, 16714062, 18563955
uptake of allopurinol by the enterocytes | H+ [extracellular] + allopurinol [extracellular] => H+ [cytosol] + allopurinol [cytosol] | several | - | - | 17655371
oxidation of allopurinol to oxypurinol in hepatocytes | H2O + O2 + allopurinol => H2O2 + oxypurinol | cytosol | 1.17.3.2, 1.2.3.1 | AOX1 or XDH | 17655371
conjugation of oxypurinol to oxypurinol-1-riboside | oxypurinol + udp-ribose => H+ + UDP + oxypurinol-1-riboside | cytosol | - | - | 17655371
release of oxypurinol-1-riboside into hepatic vein | oxypurinol-1-riboside [cytosol] <=> oxypurinol-1-riboside [extracellular] | several | - | - | 17655371
conjugation of oxypurinol to oxypurinol-7-riboside | oxypurinol + udp-ribose => H+ + UDP + oxypurinol-7-riboside | cytosol | - | - | 17655371
release of oxypurinol-7-riboside into hepatic vein | oxypurinol-7-riboside [cytosol] <=> oxypurinol-7-riboside [extracellular] | several | - | - | 17655371
uptake of oxypurinol by hepatocytes | oxypurinol [extracellular] <=> oxypurinol [cytosol] | several | - | SLC22A7 | 17655371
release of oxypurinol into portal blood | H+ [cytosol] + oxypurinol [cytosol] <=> H+ [extracellular] + oxypurinol [extracellular] | several | - | - | 17655371
uptake of allopurinol by the hepatocytes | allopurinol [extracellular] <=> allopurinol [cytosol] | several | - | SLC22A7 | 17655371
uptake of allopurinol by the enterocytes | Na+ [extracellular] + allopurinol [extracellular] => Na+ [cytosol] + allopurinol [cytosol] | several | - | SLC28A2 | 14625347, 17722647
efflux of AM1Ac-cyclosporine into hepatic vein | AM1Ac (cyclosporine) [cytosol] <=> AM1Ac (cyclosporine) [extracellular] | several | - | - | 1788988, 8361996, 8595701, 3276417
efflux of AM1c-glucuronide into bile | ATP [cytosol] + H2O [cytosol] + AM1c-glucuronide (cyclosporine) [cytosol] => ADP [cytosol] + H+ [cytosol] + Pi [cytosol] + AM1c-glucuronide (cyclosporine) [extracellular] | several | - | - | 8361996, 8595701, 3276417, 1788988
release of S-carboxy ibuprofen glucuronide into hepatic vein | S-carboxy ibuprofen glucuronide [cytosol] <=> S-carboxy ibuprofen glucuronide [extracellular] | several | - | - | 9515184
hydrolysis of cerivastatin-M31 (lactone) to M23 | H2O + cerivastatin-M31 => H+ + cerivastatin-M23 | cytosol | - | - | 9172950, 11950779, 15801541
efflux of cerivastatin-M23 into bile | ATP [cytosol] + H2O [cytosol] + cerivastatin-M23 [cytosol] => ADP [cytosol] + H+ [cytosol] + Pi [cytosol] + cerivastatin-M23 [extracellular] | several | 7.6.2.2 | ABCG2 | -
exit of cerivastatin-M23 into hepatic vein | cerivastatin-M23 [cytosol] <=> cerivastatin-M23 [extracellular] | several | - | - | 10976657
exit of deoxy-fluvastatin-dinor into hepatic vein for excretion in urine | deoxy-fluvastatin-dinor [cytosol] <=> deoxy-fluvastatin-dinor [extracellular] | several | - | - | 8104114, 11368292
efflux of N-desisopropyl-fluvastatin into bile for excretion into faeces | ATP [cytosol] + H2O [cytosol] + N-desisopropyl-fluvastatin [cytosol] => ADP [cytosol] + H+ [cytosol] + Pi [cytosol] + N-desisopropyl-fluvastatin [extracellular] | several | - | - | 16046661, 16026004, 11368292
efflux of 31-O-Desmethyl,19-Hydroxy,37, 39-Epoxy-tacrolimus into bile | ATP [cytosol] + H2O [cytosol] + 31-O-Desmethyl,19-Hydroxy,37, 39-Epoxy-tacrolimus [cytosol] => ADP [cytosol] + H+ [cytosol] + Pi [cytosol] + 31-O-Desmethyl,19-Hydroxy,37, 39-Epoxy-tacrolimus [extracellular] | several | - | - | 10348790, 17965516, 12190331, 7534100
exit of 31-O-Desmethyl,19-Hydroxy,37, 39-Epoxy-tacrolimus into hepatic vein | 31-O-Desmethyl,19-Hydroxy,37, 39-Epoxy-tacrolimus [cytosol] => 31-O-Desmethyl,19-Hydroxy,37, 39-Epoxy-tacrolimus [extracellular] | several | - | - | 10348790, 17965516, 12190331, 7534100
excretion of des-isopropyl-dihydro-fluvastatin... | des-isopropyl-dihydro-fluvastatin-tetranor-glucuronide [cytosol] <=> des-isopropyl-dihydro-fluvastatin-tetranor-glucuronide [extracellular] | several | - | - | 8104114, 11368292
excretion of des-isopropyl-dihydro-fluvastatin-tetranor | des-isopropyl-dihydro-fluvastatin-tetranor [cytosol] <=> des-isopropyl-dihydro-fluvastatin-tetranor [extracellular] | several | - | - | 8104114, 11368292
efflux of glucuronide-conjugate of 3-methoxy-acetaminophen into hepatic vein | ATP [cytosol] + H2O [cytosol] + glucuronide-conjugate of 3-methoxy-acetaminophen [cytosol] => ADP [cytosol] + H+ [cytosol] + Pi [cytosol] + glucuronide-conjugate of 3-methoxy-acetaminophen [extracellular] | several | - | - | 1026559, 11215692
efflux of glucuronide-thiomethyl-acetaminophen conjugate into hepatic vein | ATP [cytosol] + H2O [cytosol] + glucuronide-thiomethyl-acetaminophen conjugate [cytosol] => ADP [cytosol] + H+ [cytosol] + Pi [cytosol] + glucuronide-thiomethyl-acetaminophen conjugate [extracellular] | several | - | - | 1026559, 11215692
uptake of ibuprofen-R into hepatocytes | urate [cytosol] + ibuprofen-R [extracellular] <=> urate [extracellular] + ibuprofen-R [cytosol] | several | - | - | 9918568, 21389119, 10462545, 18309312, 12883891
uptake of ibuprofen-S into hepatocytes | urate [cytosol] + ibuprofen-S [extracellular] <=> urate [extracellular] + ibuprofen-S [cytosol] | several | - | - | 9918568, 21389119, 10462545, 18309312, 12883891
biliary excretion of ibuprofen from hepatocytes | ATP [cytosol] + H2O [cytosol] + ibuprofen-S [cytosol] => ADP [cytosol] + H+ [cytosol] + Pi [cytosol] + ibuprofen-S [extracellular] | several | - | - | 20032540
passive diffusion of ibuprofen_S | ibuprofen-S [extracellular] <=> ibuprofen-S [cytosol] | several | - | - | 20726987
IBUP_Sitr | ibuprofen-S [cytosol] <=> ibuprofen-S [endoplasmic reticulum] | several | - | - | -
glucuronidation of ibuprofen in hepatocytes | UDP-glucuronate + ibuprofen-S => UDP + ibuprofen acyl glucuronide | endoplasmic reticulum | 2.4.1.17 | UGT2B7 or UGT1A9 or UGT1A3 | 21862693, 11154740, 10836148, 20926620
IBUPGLUCitr | ibuprofen acyl glucuronide [endoplasmic reticulum] <=> ibuprofen acyl glucuronide [cytosol] | several | - | - | -
uptake of ibuprofen acyl glucuronide into hepatocytes | ibuprofen acyl glucuronide [extracellular] <=> ibuprofen acyl glucuronide [cytosol] | several | - | - | -
release of iboprofen acyl glucuronides into the portal blood | ATP [cytosol] + H2O [cytosol] + ibuprofen acyl glucuronide [cytosol] => ADP [cytosol] + H+ [cytosol] + Pi [cytosol] + ibuprofen acyl glucuronide [extracellular] | several | - | - | 19889793
oxidation of S-ibuprofen to 1-hydroxy ibuprofen | H+ + NADPH + O2 + ibuprofen-S => 1-hydroxy S-ibuprofen + H2O + NADP+ | endoplasmic reticulum | 1.14.13.- | CYP2C9 | 12296989
glucuronidation of 1-hydroxy ibuprofen | 1-hydroxy S-ibuprofen + UDP-glucuronate => 1-hydroxy S-ibuprofen-glucuronide + UDP | endoplasmic reticulum | 2.4.1.17 | UGT2B7 or UGT1A9 or UGT1A3 | 9515184
1HIBUPGLUitr | 1-hydroxy S-ibuprofen-glucuronide [endoplasmic reticulum] <=> 1-hydroxy S-ibuprofen-glucuronide [cytosol] | several | - | - | -
release of 1-hydroxy S-ibuprofen-glucuronide into hepatic vein | 1-hydroxy S-ibuprofen-glucuronide [cytosol] <=> 1-hydroxy S-ibuprofen-glucuronide [extracellular] | several | - | - | 9515184
1HIBUP_Sitr | 1-hydroxy S-ibuprofen [endoplasmic reticulum] <=> 1-hydroxy S-ibuprofen [cytosol] | several | - | - | -
release of 1-hydroxy-ibuprofen into hepatic vein | 1-hydroxy S-ibuprofen [cytosol] <=> 1-hydroxy S-ibuprofen [extracellular] | several | - | - | 9515184
oxidation of S-ibuprofen to 2-hydroxy-ibuprofen in heaptocytes | H+ + NADPH + O2 + ibuprofen-S => H2O + NADP+ + 2-hydroxy-S-ibuprofen | endoplasmic reticulum | 1.14.13.-, 1.14.14.1 | CYP2C9 or CYP2C8 or CYP3A4 or CYP2C19 | 9296349, 12296989, 18787056
glucuronidation of S-2-hydroxy ibuprofen | UDP-glucuronate + 2-hydroxy-S-ibuprofen => UDP + 2-hydroxy S-ibuprofen-glucuronide | endoplasmic reticulum | 2.4.1.17 | UGT2B7 or UGT1A9 or UGT1A3 | 9515184
2HIBUPGLUC_Sitr | 2-hydroxy S-ibuprofen-glucuronide [endoplasmic reticulum] <=> 2-hydroxy S-ibuprofen-glucuronide [cytosol] | several | - | - | -
release of 2-hydroxy S-ibuprofen-glucuronide into hepatic vein | 2-hydroxy S-ibuprofen-glucuronide [cytosol] <=> 2-hydroxy S-ibuprofen-glucuronide [extracellular] | several | - | - | 9515184
2HIBUP_Sitr | 2-hydroxy-S-ibuprofen [endoplasmic reticulum] <=> 2-hydroxy-S-ibuprofen [cytosol] | several | - | - | -
release of S-2-hydroxy-ibuprofen into hepatic vein | 2-hydroxy-S-ibuprofen [cytosol] <=> 2-hydroxy-S-ibuprofen [extracellular] | several | - | - | 9515184
oxidation of S-ibuprofen to 3-hydroxy-ibuprofen in heaptocytes | H+ + NADPH + O2 + ibuprofen-S => H2O + NADP+ + 3-hydroxy S-ibuprofen | endoplasmic reticulum | 1.14.13.-, 1.14.14.1 | CYP2C9 or CYP2C8 or CYP3A4 or CYP2C19 | 9296349, 18787056
glucuronidation of S-3-hydroxy ibuprofen | UDP-glucuronate + 3-hydroxy S-ibuprofen => UDP + 3-hydroxy S-ibuprofen-glucuronide | endoplasmic reticulum | 2.4.1.17 | UGT2B7 or UGT1A9 or UGT1A3 | 9515184
3HIBUPGLUC_Sitr | 3-hydroxy S-ibuprofen-glucuronide [endoplasmic reticulum] <=> 3-hydroxy S-ibuprofen-glucuronide [cytosol] | several | - | - | -
release of 3-hydroxy S-ibuprofen-glucuronide into hepatic vein | 3-hydroxy S-ibuprofen-glucuronide [cytosol] <=> 3-hydroxy S-ibuprofen-glucuronide [extracellular] | several | - | - | 9515184
3HIBUP_Sitr | 3-hydroxy S-ibuprofen [endoplasmic reticulum] <=> 3-hydroxy S-ibuprofen [cytosol] | several | - | - | -
release of S-3-hydroxy-ibuprofen into hepatic vein | 3-hydroxy S-ibuprofen [cytosol] <=> 3-hydroxy S-ibuprofen [extracellular] | several | - | - | 9515184
oxidation of S-3-hydroxy ibuprofen to S-carboxy ibuprofen | O2 + 3-hydroxy S-ibuprofen => H+ + H2O + S-carboxy ibuprofen | cytosol | 1.14.13.- | CYP2C9 | 9515184, 12296989, 9296349
release of S-carboxy ibuprofen into hepatic vein | S-carboxy ibuprofen [cytosol] <=> S-carboxy ibuprofen [extracellular] | several | - | - | 9515184
CARIBUP_Sitr | S-carboxy ibuprofen [cytosol] <=> S-carboxy ibuprofen [endoplasmic reticulum] | several | - | - | -
glucuronidation of S-carboxy ibuprofen | UDP-glucuronate + S-carboxy ibuprofen => UDP + S-carboxy ibuprofen glucuronide | endoplasmic reticulum | 2.4.1.17 | UGT2B7 or UGT1A9 or UGT1A3 | 9515184
CARIBUPGLU_Sitr | S-carboxy ibuprofen glucuronide [cytosol] <=> S-carboxy ibuprofen glucuronide [endoplasmic reticulum] | several | - | - | -
thioesterification of ibuprofen_R in hepatocytes | ATP + CoA + ibuprofen-R => AMP + PPi + ibuprofen-CoA-R form | cytosol | 6.2.1.3 | ACSL1 | 10725307, 1859831, 8381432, 18988084
chiral conversion of R to S form of iburpofen in hepatocytes | ibuprofen-CoA-R form <=> ibuprofen-CoA-S form | cytosol | 5.1.99.4 | AMACR | 8381432, 19949916
hydrolysis of ibuprofen-CoA in hepatocytes | H2O + ibuprofen-CoA-S form => CoA + H+ + ibuprofen-S | cytosol | 3.1.2.2, 3.1.2.27, 3.1.2.- | ACOT8 or ACOT2 or ACOT11 or ACOT4 | 9299485
taurine conjugation of S-ibuprofen | taurine + ibuprofen-CoA-S form => CoA + H+ + taurine conjugate of S-ibuprofen | cytosol | - | - | -
release of taurine conjugate of S-ibuprofen into hepatic vein | taurine conjugate of S-ibuprofen [cytosol] <=> taurine conjugate of S-ibuprofen [extracellular] | several | - | - | 9515184
passive diffusion of ibuprofen_R | ibuprofen-R [extracellular] <=> ibuprofen-R [cytosol] | several | - | - | 20726987
IBUP_Ritr | ibuprofen-R [cytosol] <=> ibuprofen-R [endoplasmic reticulum] | several | - | - | -
oxidation of R-ibuprofen to 2-hydroxy-ibuprofen in heaptocytes | H+ + NADPH + O2 + ibuprofen-R => H2O + NADP+ + 2-hydroxy-R-ibuprofen | endoplasmic reticulum | 1.14.13.-, 1.14.14.1 | CYP2C9 or CYP2C8 or CYP3A4 or CYP2C19 | 9296349, 18787056
2HIBUP_Ritr | 2-hydroxy-R-ibuprofen [endoplasmic reticulum] <=> 2-hydroxy-R-ibuprofen [cytosol] | several | - | - | -
release of R-2-hydroxy-ibuprofen into hepatic vein | 2-hydroxy-R-ibuprofen [cytosol] <=> 2-hydroxy-R-ibuprofen [extracellular] | several | - | - | 9515184
oxidation of R-ibuprofen to 3-hydroxy-ibuprofen in heaptocytes | H+ + NADPH + O2 + ibuprofen-R => H2O + NADP+ + 3-hydroxy R-ibuprofen | endoplasmic reticulum | 1.14.13.-, 1.14.14.1 | CYP2C9 or CYP2C8 or CYP3A4 or CYP2C19 | 9296349, 18787056
3HIBUP_Ritr | 3-hydroxy R-ibuprofen [endoplasmic reticulum] <=> 3-hydroxy R-ibuprofen [cytosol] | several | - | - | -
release of R-3-hydroxy-ibuprofen into hepatic vein | 3-hydroxy R-ibuprofen [cytosol] <=> 3-hydroxy R-ibuprofen [extracellular] | several | - | - | 9515184
oxidation of R-3-hydroxy ibuprofen to R-carboxy ibuprofen | O2 + 3-hydroxy R-ibuprofen => H+ + H2O + R-carboxy ibuprofen | cytosol | 1.14.13.- | CYP2C9 | 9515184, 12296989, 9296349
release of R-carboxy ibuprofen into hepatic vein | R-carboxy ibuprofen [cytosol] <=> R-carboxy ibuprofen [extracellular] | several | - | - | 9515184
uptake of Losartan-E3174 into hepatocytes via diffusion | Losartan-E3174/ losartan-M6 [extracellular] <=> Losartan-E3174/ losartan-M6 [cytosol] | several | - | - | 16029066
uptake of Losartan-E3174 into hepatocytes | chloride [cytosol] + Losartan-E3174/ losartan-M6 [extracellular] <=> chloride [extracellular] + Losartan-E3174/ losartan-M6 [cytosol] | several | - | - | 12024214
uptake of Losartan-N2-glucuronide / Losartan-M7 into hepatocytes | chloride [cytosol] + Losartan-N2-glucuronide / Losartan-M7 [extracellular] <=> chloride [extracellular] + Losartan-N2-glucuronide / Losartan-M7 [cytosol] | several | - | - | 12024214
uptake of losartan via antiport into enterocytes | chloride [cytosol] + Losartan [extracellular] <=> chloride [extracellular] + Losartan [cytosol] | several | - | - | 12024214
efflux of Torasemide-M1 into hepatic vein | chloride [extracellular] + Torasemide-M1 [cytosol] <=> chloride [cytosol] + Torasemide-M1 [extracellular] | several | - | - | 9474471
efflux of Torasemide-M3 into hepatic vein | chloride [extracellular] + Torasemide-M3 [cytosol] <=> chloride [cytosol] + Torasemide-M3 [extracellular] | several | - | - | 9474471
efflux of Torasemide-M5 into hepatic vein | chloride [extracellular] + Torasemide-M5 [cytosol] <=> chloride [cytosol] + Torasemide-M5 [extracellular] | several | - | - | 9474471
efflux of Torasemide into hepatic vein | chloride [extracellular] + Torasemide [cytosol] <=> chloride [cytosol] + Torasemide [extracellular] | several | - | - | 9474471
uptake of torasemide into enterocytes via antiport | HCO3- [cytosol] + Torasemide [extracellular] <=> HCO3- [extracellular] + Torasemide [cytosol] | several | - | - | -
uptake of 2-hydroxy-atorvastatin-acid into hepatocytes | HCO3- [cytosol] + 2-hydroxy-atorvastatin-acid / ortho-hydroxy-atorvastatin acid [extracellular] <=> HCO3- [extracellular] + 2-hydroxy-atorvastatin-acid / ortho-hydroxy-atorvastatin acid [cytosol] | several | - | SLCO1B1 or SLCO2B1 | -
uptake of 2-hydroxy-atorvastatin-lactone into hepatocytes | HCO3- [cytosol] + 2-hydroxy-atorvastatin-lactone / ortho-hydroxy-atorvastatin lactone [extracellular] <=> HCO3- [extracellular] + 2-hydroxy-atorvastatin-lactone / ortho-hydroxy-atorvastatin lactone [cytosol] | several | - | SLCO1B1 or SLCO2B1 | -
uptake of 3-alpha-5-beta-dihydroxy pravastatin by hepatocytes | HCO3- [cytosol] + 3'-alpha,5'beta-dihydroxy-pravastatin / 3'-alpha5'beta6'beta-trihydroxy pravastatin [extracellular] <=> HCO3- [extracellular] + 3'-alpha,5'beta-dihydroxy-pravastatin / 3'-alpha5'beta6'beta-trihydroxy pravastatin [cytosol] | several | - | SLCO1B1 or SLCO2B1 | 17177112
uptake of 3-hydroxy pravastatin by hepatocytes | HCO3- [cytosol] + 3'-S-hydroxy-pravastatin [extracellular] <=> HCO3- [extracellular] + 3'-S-hydroxy-pravastatin [cytosol] | several | - | SLCO1B1 or SLCO2B1 | 17177112
uptake of 3-alpha-iso-pravastatin by hepatocytes | HCO3- [cytosol] + 3-alpha-iso-pravastatin [extracellular] <=> HCO3- [extracellular] + 3-alpha-iso-pravastatin [cytosol] | several | - | SLCO1B1 or SLCO2B1 | 17177112
uptake of 4-hydroxy-atorvastatin-acid into hepatocytes | HCO3- [cytosol] + 4-hydroxy-atorvastatin-acid / para-hydroxy-atorvastatin acid [extracellular] <=> HCO3- [extracellular] + 4-hydroxy-atorvastatin-acid / para-hydroxy-atorvastatin acid [cytosol] | several | - | SLCO1B1 or SLCO2B1 | -
uptake of 4-hydroxy-atorvastatin-lactone into hepatocytes | HCO3- [cytosol] + 4-hydroxy-atorvastatin-lactone / para-hydroxy-atorvastatin lactone [extracellular] <=> HCO3- [extracellular] + 4-hydroxy-atorvastatin-lactone / para-hydroxy-atorvastatin lactone [cytosol] | several | - | SLCO1B1 or SLCO2B1 | -
uptake of 6-epi-pravastatin by hepatocytes | HCO3- [cytosol] + 6-epipravastatin [extracellular] <=> HCO3- [extracellular] + 6-epipravastatin [cytosol] | several | - | SLCO1B1 or SLCO2B1 | 17177112
uptake of atorvastatin by enterocytes | HCO3- [cytosol] + atorvastatin-acid [extracellular] <=> HCO3- [extracellular] + atorvastatin-acid [cytosol] | several | - | SLCO2B1 | -
uptake of atorvastatin-lactone into hepatocytes | HCO3- [cytosol] + atorvastatin-lactone [extracellular] <=> HCO3- [extracellular] + atorvastatin-lactone [cytosol] | several | - | SLCO1B1 or SLCO2B1 | -
cerivastatin uptake by hepatocytes | HCO3- [cytosol] + cerivastatin [extracellular] <=> HCO3- [extracellular] + cerivastatin [cytosol] | several | - | SLCO1B1 | -
uptake of fluvastatin by enterocytes | HCO3- [cytosol] + fluvastatin [extracellular] <=> HCO3- [extracellular] + fluvastatin [cytosol] | several | - | SLCO2B1 | -
uptake of pitavastatin by enterocytes | HCO3- [cytosol] + pitavastatin [extracellular] <=> HCO3- [extracellular] + pitavastatin [cytosol] | several | - | SLCO1A2 or SLCO2B1 | -
uptake of pravastatin by enterocytes | HCO3- [cytosol] + pravastatin [extracellular] <=> HCO3- [extracellular] + pravastatin [cytosol] | several | - | SLCO2B1 | 12724351
uptake of rosuvastatin by enterocytes | HCO3- [cytosol] + rosuvastatin [extracellular] <=> HCO3- [extracellular] + rosuvastatin [cytosol] | several | - | SLCO1A2 or SLCO2B1 | -
uptake of simvastatin by hepatocytes | HCO3- [cytosol] + simvastatin lactone form [extracellular] <=> HCO3- [extracellular] + simvastatin lactone form [cytosol] | several | - | SLCO1B1 | 21245207, 19785645, 21942630
efflux of simvastatin by P-gp from the enterocytes into lumen | ATP [cytosol] + H2O [cytosol] + simvastatin lactone form [cytosol] => ADP [cytosol] + H+ [cytosol] + Pi [cytosol] + simvastatin lactone form [extracellular] | several | 7.6.2.2 | ABCB1 | 15616150
uptake of simvastatin by enterocytes | simvastatin lactone form [extracellular] <=> simvastatin lactone form [cytosol] | several | - | - | 16714062
conversion of simvastatin pro-drug to active form | H2O + simvastatin lactone form => H+ + simvastatin dihydroxy acid form | cytosol | 3.1.1.2 | PON3 | 1976071, 9321523, 1971563, 11950779
efflux of simvastatin dihydroxy acid form into bile | ATP [cytosol] + H2O [cytosol] + simvastatin dihydroxy acid form [cytosol] => ADP [cytosol] + H+ [cytosol] + Pi [cytosol] + simvastatin dihydroxy acid form [extracellular] | several | - | ABCB1 | 19482594, 16321621, 15497697
efflux of simvastatin dihydroxy acid form into hepatic vein | simvastatin dihydroxy acid form [cytosol] <=> simvastatin dihydroxy acid form [extracellular] | several | - | - | 1971563
conversion of open acid form to lactone form of simvastatin | ATP + simvastatin dihydroxy acid form => AMP + PPi + simvastatin lactone form | cytosol | - | - | 11950779
SMVitr | simvastatin lactone form [cytosol] <=> simvastatin lactone form [endoplasmic reticulum] | several | - | - | -
formation of 3,5-dihydrodoil simvastatin | H+ + NADPH + O2 + simvastatin lactone form => NADP+ + 3',5'-dihydrodiol-simvastatin-lactone form | endoplasmic reticulum | 1.14.13.-, 1.14.14.1 | CYP2D6 or CYP3A5 or CYP2C8 or CYP3A4 | 9321523
35DSMVitr | 3',5'-dihydrodiol-simvastatin-lactone form [endoplasmic reticulum] <=> 3',5'-dihydrodiol-simvastatin-lactone form [cytosol] | several | - | - | -
efflux of 3,5-dihydrodiol-simvastatin-lactone form into bile | ATP [cytosol] + H2O [cytosol] + 3',5'-dihydrodiol-simvastatin-lactone form [cytosol] => ADP [cytosol] + H+ [cytosol] + Pi [cytosol] + 3',5'-dihydrodiol-simvastatin-lactone form [extracellular] | several | - | - | 19482594, 16321621, 15497697
oxidation of simvastatin to 6-beta-hydroxy simvastatin | H+ + NADPH + O2 + simvastatin lactone form => H2O + NADP+ + 6'-beta-hydroxy simvastatin lactone | endoplasmic reticulum | 1.14.13.-, 1.14.14.1 | CYP2D6 or CYP3A5 or CYP2C8 or CYP3A4 | 9321523, 9804052, 1976071, 1971563, 15998357, 9217719, 16388406
cytochrome P450 | 6'-beta-hydroxy simvastatin lactone => 3'-hydroxy-simvastatin-lactone form | endoplasmic reticulum | 1.14.13.-, 1.14.14.1 | CYP2D6 or CYP3A5 or CYP2C8 or CYP3A4 | 9321523, 9804052, 1976071, 1971563, 15998357, 9217719, 16388406
3HSMVitr | 3'-hydroxy-simvastatin-lactone form [endoplasmic reticulum] <=> 3'-hydroxy-simvastatin-lactone form [cytosol] | several | - | - | -
conversion of 3-hydroxy simvastatin lactone to acid form | H2O + 3'-hydroxy-simvastatin-lactone form => H+ + 3'-hydroxy-simvastatin-acid form | cytosol | 3.1.1.2 | PON3 | 1976071, 9321523
efflux of 3-hydroxy-simvastatin-acid form into bile | ATP [cytosol] + H2O [cytosol] + 3'-hydroxy-simvastatin-acid form [cytosol] => ADP [cytosol] + H+ [cytosol] + Pi [cytosol] + 3'-hydroxy-simvastatin-acid form [extracellular] | several | - | - | 19482594, 16321621, 15497697
6HSMVitr | 6'-beta-hydroxy simvastatin lactone [endoplasmic reticulum] <=> 6'-beta-hydroxy simvastatin lactone [cytosol] | several | - | - | -
conversion of 6-beta-hydroxy simvastatin lactone to acid form | H2O + 6'-beta-hydroxy simvastatin lactone => H+ + 6'-beta-hydroxy simvastatin acid | cytosol | 3.1.1.2 | PON3 | 1976071, 9321523
efflux of 6-beta-hydroxy simvastatin acid into bile | ATP [cytosol] + H2O [cytosol] + 6'-beta-hydroxy simvastatin acid [cytosol] => ADP [cytosol] + H+ [cytosol] + Pi [cytosol] + 6'-beta-hydroxy simvastatin acid [extracellular] | several | - | - | 19482594, 16321621, 15497697
oxidation of simvastatin to 6-exomethylene lactone form | H+ + NADPH + O2 + simvastatin lactone form => 2 H2O + NADP+ + 6'-exomethylene-simvastatin-lactone form | endoplasmic reticulum | 1.14.13.-, 1.14.14.1 | CYP2D6 or CYP3A5 or CYP2C8 or CYP3A4 | 9321523, 9804052, 1976071, 1971563, 15998357, 9217719, 16388406
cytochrome P450 | NADPH + 2 O2 + 6'-exomethylene-simvastatin-lactone form => H2O2 + NADP+ + 6'-beta-carboxy-simvastatin-lactone form | endoplasmic reticulum | 1.14.13.-, 1.14.14.1 | CYP2D6 or CYP3A5 or CYP2C8 or CYP3A4 | 9321523, 9804052, 1976071, 1971563, 15998357, 9217719, 16388406
6CSMVitr | 6'-beta-carboxy-simvastatin-lactone form [cytosol] <=> 6'-beta-carboxy-simvastatin-lactone form [endoplasmic reticulum] | several | - | - | -
oxidation of 6-exomethylene simvastatin to 6-beta-hydroxy methyl simvastatin | H+ + H2O + NADPH + O2 + 6'-exomethylene-simvastatin-lactone form => H2O2 + NADP+ + 6'-beta-hydroxy-methyl-simvastatin-lactone form | endoplasmic reticulum | 1.14.13.-, 1.14.14.1 | CYP2D6 or CYP3A5 or CYP2C8 or CYP3A4 | 9321523, 9804052, 1976071, 1971563, 15998357, 9217719, 16388406
6HMSMVitr | 6'-beta-hydroxy-methyl-simvastatin-lactone form [cytosol] <=> 6'-beta-hydroxy-methyl-simvastatin-lactone form [endoplasmic reticulum] | several | - | - | -
SMVACIDitr | simvastatin dihydroxy acid form [cytosol] <=> simvastatin dihydroxy acid form [endoplasmic reticulum] | several | - | - | -
glucuronidation of the open acid form of simvastatin | UDP-glucuronate + simvastatin dihydroxy acid form => UDP + simvastatin-acyl-glucuronide | endoplasmic reticulum | 2.4.1.17 | UGT1A1 or UGT1A3 | 11950779
beta-glucuronidase | H2O + simvastatin-acyl-glucuronide => glucuronate + H+ + simvastatin dihydroxy acid form | endoplasmic reticulum | 3.2.1.31 | - | 11950779
spontaneous conversion of glucuronide to lactone form of simvastatin | simvastatin-acyl-glucuronide => glucuronate + simvastatin lactone form | endoplasmic reticulum | - | - | 11950779
efflux of rosuvastatin by BCRP from the enterocytes into lumen | ATP [cytosol] + H2O [cytosol] + rosuvastatin [cytosol] => ADP [cytosol] + H+ [cytosol] + Pi [cytosol] + rosuvastatin [extracellular] | several | 7.6.2.2 | ABCG2 | -
exit of rosuvastatin into hepatic vein | rosuvastatin [cytosol] <=> rosuvastatin [extracellular] | several | - | - | 11256847, 14693307
RSVitr | rosuvastatin [cytosol] <=> rosuvastatin [endoplasmic reticulum] | several | - | - | -
demethylation of rosuvastatin in hepatocytes | H+ + NADPH + O2 + rosuvastatin => formaldehyde + H2O + NADP+ + N-desmethyl-rosuvastatin | endoplasmic reticulum | 1.14.13.- | CYP2C9 or CYP2C19 | 14693307, 11256847, 22108655
NDERSVitr | N-desmethyl-rosuvastatin [cytosol] <=> N-desmethyl-rosuvastatin [endoplasmic reticulum] | several | - | - | -
glucuronidation of rosuvastatin in hepatocytes | UDP-glucuronate + rosuvastatin => UDP + rosuvastatin-glucuronide | endoplasmic reticulum | - | UGT1A1 or UGT1A3 or UGT2B7 | 14693307, 11256847, 22108655, 26412035
spontaneous conversion to rosuvastatin-5S-lactone in hepatocytes | rosuvastatin-glucuronide => glucuronate + rosuvastatin-5S-lactone | endoplasmic reticulum | - | - | 14693307, 11256847, 22108655, 11950779, 15801541
RSVLACitr | rosuvastatin-5S-lactone [cytosol] <=> rosuvastatin-5S-lactone [endoplasmic reticulum] | several | - | - | -
beta-glucuronidase of rosuvastatin-glucuronide in hepatocytes | H2O + rosuvastatin-glucuronide => glucuronate + H+ + rosuvastatin | endoplasmic reticulum | - | - | 14693307, 11256847, 22108655, 11950779, 15801541
isomerization of pravastatin to 3-alpha-iso-pravastatin in hepatocytes | pravastatin => 3-alpha-iso-pravastatin | cytosol | - | - | 9929499, 1680649, 11192473, 9804052
efflux of 3-alpha-iso-pravastatin into bile | ATP [cytosol] + H2O [cytosol] + 3-alpha-iso-pravastatin [cytosol] => ADP [cytosol] + H+ [cytosol] + Pi [cytosol] + 3-alpha-iso-pravastatin [extracellular] | several | - | ABCC2 or ABCB11 or ABCG2 | 16714062, 17177112
3-alpha-iso-pravastatin exit into portal blood | 3-alpha-iso-pravastatin [cytosol] <=> 3-alpha-iso-pravastatin [extracellular] | several | - | - | 11192473
3ISPVSitr | 3-alpha-iso-pravastatin [endoplasmic reticulum] <=> 3-alpha-iso-pravastatin [cytosol] | several | - | - | -
isomerization of pravastatin to 6-epi-pravastatin in hepatocytes | pravastatin => 6-epipravastatin | cytosol | - | - | 9929499, 1680649, 11192473, 9804052
efflux of 6-epipravastatin into bile | ATP [cytosol] + H2O [cytosol] + 6-epipravastatin [cytosol] => ADP [cytosol] + H+ [cytosol] + Pi [cytosol] + 6-epipravastatin [extracellular] | several | - | ABCC2 or ABCB11 or ABCG2 | 16714062, 17177112
6-epi-pravastatin exit into portal blood | 6-epipravastatin [cytosol] <=> 6-epipravastatin [extracellular] | several | - | - | 11192473
pravastatin efflux into lumen for excretion into feces | ATP [cytosol] + H2O [cytosol] + pravastatin [cytosol] => ADP [cytosol] + H+ [cytosol] + Pi [cytosol] + pravastatin [extracellular] | several | - | ABCC2 or ABCG2 | 17177112
uptake of pravastatin by enterocytes via proton coupled mechanism | H+ [extracellular] + pravastatin [extracellular] <=> H+ [cytosol] + pravastatin [cytosol] | several | - | - | 11192473, 1680649, 11192473
pravastatin exit into portal blood | pravastatin [cytosol] <=> pravastatin [extracellular] | several | - | - | 11192473
PVSitr | pravastatin [cytosol] <=> pravastatin [endoplasmic reticulum] | several | - | - | -
conversion of pravastatin to 3-alpha-5-beta-dihydroxy pravastatin in entercoytes | 2 H+ + 2 NADPH + 2 O2 + pravastatin => 2 H2O + 2 NADP+ + 3'-alpha,5'beta-dihydroxy-pravastatin / 3'-alpha5'beta6'beta-trihydroxy pravastatin | endoplasmic reticulum | 1.14.13.- | CYP3A4 | 9929499, 1680649, 9804052, 11192473
35DHPVSitr | 3'-alpha,5'beta-dihydroxy-pravastatin / 3'-alpha5'beta6'beta-trihydroxy pravastatin [endoplasmic reticulum] <=> 3'-alpha,5'beta-dihydroxy-pravastatin / 3'-alpha5'beta6'beta-trihydroxy pravastatin [cytosol] | several | - | - | -
3-alpha-5-beta-dihydroxy pravastatin exit into portal blood | 3'-alpha,5'beta-dihydroxy-pravastatin / 3'-alpha5'beta6'beta-trihydroxy pravastatin [cytosol] <=> 3'-alpha,5'beta-dihydroxy-pravastatin / 3'-alpha5'beta6'beta-trihydroxy pravastatin [extracellular] | several | - | - | 11192473